Cardiolipin Biosynthesis CL(a-13:0/a-21:0/i-17:0/i-19:0)[rac] (SMP0369551)

Organism: Homo sapiens
Category: Metabolite Pathway / Metabolic

Reactions among these elements
1. Dihydroxyacetone phosphate + NADH => Glycerol 3-phosphate + NAD; catalyst: Glycerol-3-phosphate dehydrogenase [NAD(+)], cytoplasmic (GPD1)
2. Anteisotridecanoyl-CoA + Glycerol 3-phosphate => Coenzyme A + LysoPA(a-13:0/0:0); catalyst: Glycerol-3-phosphate acyltransferase (GPAM)
3. LysoPA(a-13:0/0:0) + Anteisoheneicosanoyl-CoA => PA(a-13:0/a-21:0) + Coenzyme A; catalyst: 1-Acyl-sn-glycerol-3-phosphate acyltransferase epsilon (AGPAT5)
4. Cytidine triphosphate + PA(a-13:0/a-21:0) => Pyrophosphate + CDP-DG(a-13:0/a-21:0); catalyst: Phosphatidate cytidylyltransferase 2 (CDS2)
5. CDP-DG(a-13:0/a-21:0) + Glycerol 3-phosphate => PGP(a-13:0/a-21:0) + Cytidine monophosphate; catalyst: CDP-diacylglycerol--glycerol-3-phosphate 3-phosphatidyltransferase, mitochondrial (PGS1)

Proteins
Glycerol-3-phosphate dehydrogenase [NAD(+)], cytoplasmic (GPD1, P21695); 1-Acyl-sn-glycerol-3-phosphate acyltransferase epsilon (AGPAT5, Q9NUQ2); Phosphatidate cytidylyltransferase 2 (CDS2, O95674); CDP-diacylglycerol--glycerol-3-phosphate 3-phosphatidyltransferase, mitochondrial (PGS1, Q32NB8); Phosphatidylglycerophosphatase and protein-tyrosine phosphatase 1 (PTPMT1, Q8WUK0); Cardiolipin synthase (CRLS1, Q9UJA2); Glycerol-3-phosphate acyltransferase

Genes in the diagram
GPAM

Metabolites
Anteisoheneicosanoyl-CoA; Anteisotridecanoyl-CoA; CDP-DG(a-13:0/a-21:0); CDP-DG(i-17:0/i-19:0); Coenzyme A; Cytidine monophosphate; Cytidine triphosphate; Dihydroxyacetone phosphate; Glycerol 3-phosphate; Hydrogen Ion; LysoPA(a-13:0/0:0); NAD; NADH; PA(a-13:0/a-21:0); PG(16:0/16:0); PGP(a-13:0/a-21:0); Phosphate; Pyrophosphate; Water

Description
Cardiolipin (CL) is an important component of the inner mitochondrial membrane where it constitutes about 20% of the total lipid composition. It is essential for the optimal function of numerous enzymes that are involved in mitochondrial energy metabolism (Wikipedia). Cardiolipin biosynthesis occurs mainly in the mitochondria, but there also exists an alternative synthesis route for CDP-diacylglycerol that takes place in the endoplasmic reticulum. This second route may supplement this pathway. All membrane-localized enzymes are coloured dark green in the image. First, dihydroxyacetone phosphate (or glycerone phosphate) from glycolysis is used by the cytosolic enzyme glycerol-3-phosphate dehydrogenase [NAD(+)] to synthesize sn-glycerol 3-phosphate. Second, the mitochondrial outer membrane enzyme glycerol-3-phosphate acyltransferase esterifies an acyl-group to the sn-1 position of sn-glycerol 3-phosphate to form 1-acyl-sn-glycerol 3-phosphate (lysophosphatidic acid or LPA). Third, the enzyme 1-acyl-sn-glycerol-3-phosphate acyltransferase converts LPA into phosphatidic acid (PA or 1,2-diacyl-sn-glycerol 3-phosphate) by esterifying an acyl-group to the sn-2 position of the glycerol backbone. PA is then transferred to the inner mitochondrial membrane to continue cardiolipin synthesis. Fourth, magnesium-dependent phosphatidate cytidylyltransferase catalyzes the conversion of PA into CDP-diacylglycerol. Fifth, CDP-diacylglycerol--glycerol-3-phosphate 3-phosphatidyltransferase synthesizes phosphatidylglycerophosphate (PGP). Sixth, phosphatidylglycerophosphatase and protein-tyrosine phosphatase dephosphorylates PGP to form phosphatidylglycerol (PG). Last, cardiolipin synthase catalyzes the synthesis of cardiolipin by transferring a phosphatidyl group from a second CDP-diacylglycerol to PG. It requires a divalent metal cation cofactor.

References
PMID 16678169, PMID 21173190, PMID 22409430, PMID 16460752, PMID 24549054, PMID 7772607, PMID 14702039, PMID 17974005